Glycerolipid metabolism - Streptococcus pneumoniae CGSP14 (serotype 14)
KEGG pathway spw00561
Organism: Streptococcus pneumoniae CGSP14 (serotype 14) (Prokaryotes > Bacteria > Bacilli > Streptococcus)
Projected from a reference pathway through KEGG orthologs, so not all of it need apply to this organism.
Class: Metabolism > Lipid metabolism

Reactions
- 1-Acyl-sn-glycerol 3-phosphate => Phosphatidate. Phosphatidate + CoA <=> 1-Acyl-sn-glycerol 3-phosphate + Acyl-CoA (R02241, EC 2.3.1.51). Catalysed by 1-acyl-sn-glycerol-3-phosphate acyltransferase: SPCG_1599.
- Glycerol => sn-Glycerol 3-phosphate. ATP + Glycerol <=> ADP + sn-Glycerol 3-phosphate (R00847, EC 2.7.1.30). Catalysed by glycerol kinase: glpK (SPCG_2154).
- Acyl phosphate + sn-Glycerol 3-phosphate => 1-Acyl-sn-glycerol 3-phosphate. Acyl phosphate + sn-Glycerol 3-phosphate <=> 1-Acyl-sn-glycerol 3-phosphate + Orthophosphate (R12241, EC 2.3.1.275). Catalysed by acyl phosphate:glycerol-3-phosphate acyltransferase: SPCG_0795.
- Digalactosyl-diacylglycerol => 1,2-Diacyl-3-beta-D-galactosyl-sn-glycerol. Digalactosyl-diacylglycerol + H2O <=> 1,2-Diacyl-3-beta-D-galactosyl-sn-glycerol + D-Galactose (R04470, EC 3.2.1.22). Catalysed by alpha-galactosidase: aga (SPCG_1872), SPCG_2129.
- 1,2-Diacyl-sn-glycerol => 1,2-Diacyl-3-alpha-D-glucosyl-sn-glycerol. UDP-glucose + 1,2-Diacyl-sn-glycerol <=> UDP + 1,2-Diacyl-3-alpha-D-glucosyl-sn-glycerol (R10850, EC 2.4.1.337). Catalysed by 1,2-diacylglycerol 3-alpha-glucosyltransferase: SPCG_1204.
- Glycerol <=> Glycerone. Glycerol + NAD+ <=> Glycerone + NADH + H+ (R01034, EC 1.1.1.6). Catalysed by glycerol dehydrogenase: gldA (SPCG_0264).
- D-Glycerate => 2-Phospho-D-glycerate. D-Glycerate + ATP <=> 2-Phospho-D-glycerate + ADP (R08572, EC 2.7.1.165). Catalysed by glycerate 2-kinase: SPCG_1153.
- Acyl-[acyl-carrier protein] => Acyl phosphate. Acyl-[acyl-carrier protein] + Orthophosphate <=> Acyl phosphate + Acyl-carrier protein (R12240, EC 2.3.1.274). Catalysed by phosphate acyltransferase: plsX (SPCG_0039).
